AGORA2 uncultured Blautia sp ERR1022472: Pentose phosphate pathway
Organism: uncultured Blautia sp ERR1022472
18 reactions and 26 genes.

reaction | equation | compartment | EC | gene rule | PMID
DRBK: Deoxyribokinase | ATP + 2-deoxy-D-ribose → 2-deoxy-D-ribose 5-phosphate(2-) + ADP + H+ | cytosol | 2.7.1.15 | uncultured_Blautia_sp_ERR1022472.RAST.CDS.2127 | -
DRPAr: 2-Deoxy-D-ribose-5-phosphate acetaldehyde-lyase | 2-deoxy-D-ribose 5-phosphate(2-) ⇌ Acetaldehyde + Glyceraldehyde 3-phosphate | cytosol | 4.1.2.4 | uncultured_Blautia_sp_ERR1022472.RAST.CDS.3491 | -
EDA_R: 2-dehydro-3-deoxy-D-gluconate-6-phosphate | 2-Dehydro-3-deoxy-D-gluconate 6-phosphate ⇌ Glyceraldehyde 3-phosphate + Pyruvate | cytosol | 4.1.2.14 | uncultured_Blautia_sp_ERR1022472.RAST.CDS.3698 or uncultured_Blautia_sp_ERR1022472.RAST.CDS.3841 or uncultured_Blautia_sp_ERR1022472.RAST.CDS.350 | -
TALA: Transaldolase | Glyceraldehyde 3-phosphate + Sedoheptulose 7-phosphate ⇌ D-Erythrose 4-phosphate + D-Fructose 6-phosphate | cytosol | 2.2.1.2 | uncultured_Blautia_sp_ERR1022472.RAST.CDS.3417 | -
FBA3: Sedoheptulose 1,7-bisphosphate D-glyceraldehyde-3-phosphate-lyase | Sedoheptulose 1,7-bisphosphate ⇌ Dihydroxyacetone phosphate + D-Erythrose 4-phosphate | cytosol | 4.1.2.13 | uncultured_Blautia_sp_ERR1022472.RAST.CDS.239 | -
TKT2: Transketolase | D-Erythrose 4-phosphate + D-xylulose 5-phosphate(2-) ⇌ D-Fructose 6-phosphate + Glyceraldehyde 3-phosphate | cytosol | 2.2.1.1 | (uncultured_Blautia_sp_ERR1022472.RAST.CDS.3419 or uncultured_Blautia_sp_ERR1022472.RAST.CDS.1900) or (uncultured_Blautia_sp_ERR1022472.RAST.CDS.1901 or uncultured_Blautia_sp_ERR1022472.RAST.CDS.3418) | -
TKT1: Transketolase | alpha-D-Ribose 5-phosphate + D-xylulose 5-phosphate(2-) ⇌ Glyceraldehyde 3-phosphate + Sedoheptulose 7-phosphate | cytosol | 2.2.1.1 | (uncultured_Blautia_sp_ERR1022472.RAST.CDS.1900 or uncultured_Blautia_sp_ERR1022472.RAST.CDS.3419) or (uncultured_Blautia_sp_ERR1022472.RAST.CDS.3418 or uncultured_Blautia_sp_ERR1022472.RAST.CDS.1901) | -
PFK_3: ATPSedoheptulose 7-phosphate 1-phosphotransferase | ATP + Sedoheptulose 7-phosphate → ADP + H+ + Sedoheptulose 1,7-bisphosphate | cytosol | 2.7.1.11 | uncultured_Blautia_sp_ERR1022472.RAST.CDS.3624 or uncultured_Blautia_sp_ERR1022472.RAST.CDS.2104 or uncultured_Blautia_sp_ERR1022472.RAST.CDS.2355 or uncultured_Blautia_sp_ERR1022472.RAST.CDS.3412 | -
r0570: 2-Deoxy-D-Ribose 1-Phosphate 1, 5-Phosphomutase Ec:5.4.2.7 | 2-Deoxy-D-ribose 1-phosphate ⇌ 2-deoxy-D-ribose 5-phosphate(2-) | cytosol | 5.4.2.7 | uncultured_Blautia_sp_ERR1022472.RAST.CDS.3494 | -
PGL: 6-Phosphogluconolactonase | 6-phospho-D-glucono-1,5-lactone + H2O → 6-Phospho-D-gluconate + H+ | cytosol | 3.1.1.31 | uncultured_Blautia_sp_ERR1022472.RAST.CDS.4118 or uncultured_Blautia_sp_ERR1022472.RAST.CDS.244 | -
PPM: Phosphopentomutase | alpha-D-Ribose 1-phosphate ⇌ alpha-D-Ribose 5-phosphate | cytosol | 5.4.2.-, 5.4.2.2, 5.4.2.7 | uncultured_Blautia_sp_ERR1022472.RAST.CDS.3494 | -
PRPPS: Phosphoribosylpyrophosphate Synthetase | ATP + alpha-D-Ribose 5-phosphate ⇌ AMP + H+ + 5-Phospho-alpha-D-ribose 1-diphosphate | cytosol | 2.7.6.1 | uncultured_Blautia_sp_ERR1022472.RAST.CDS.3390 or uncultured_Blautia_sp_ERR1022472.RAST.CDS.2248 | -
RPI: Ribose-5-Phosphate Isomerase | alpha-D-Ribose 5-phosphate ⇌ D-ribulose 5-phosphate(2-) | cytosol | 5.3.1.6 | uncultured_Blautia_sp_ERR1022472.RAST.CDS.3599 | -
RPE: Ribulose 5-Phosphate 3-Epimerase | D-ribulose 5-phosphate(2-) ⇌ D-xylulose 5-phosphate(2-) | cytosol | 5.1.3.1 | uncultured_Blautia_sp_ERR1022472.RAST.CDS.2761 | -
RBK: Ribokinase | ATP + D-ribose → ADP + H+ + alpha-D-Ribose 5-phosphate | cytosol | 2.7.1.15 | uncultured_Blautia_sp_ERR1022472.RAST.CDS.2127 | -
RBK_D: D-Ribulokinase | ATP + D-ribulose → ADP + H+ + D-ribulose 5-phosphate(2-) | cytosol | 2.7.1.47 | uncultured_Blautia_sp_ERR1022472.RAST.CDS.905 | -
RBK_L1: L-ribulokinase (L-ribulose) | ATP + L-Ribulose → ADP + H+ + L-Ribulose 5-phosphate | cytosol | 2.7.1.16 | uncultured_Blautia_sp_ERR1022472.RAST.CDS.905 | -
XYLK: Xylulokinase | ATP + D-xylulose → ADP + H+ + D-xylulose 5-phosphate(2-) | cytosol | 2.7.1.17 | uncultured_Blautia_sp_ERR1022472.RAST.CDS.3067 or uncultured_Blautia_sp_ERR1022472.RAST.CDS.1752 or uncultured_Blautia_sp_ERR1022472.RAST.CDS.1217 | -

Genes: uncultured_Blautia_sp_ERR1022472.RAST.CDS.2127, uncultured_Blautia_sp_ERR1022472.RAST.CDS.3491, uncultured_Blautia_sp_ERR1022472.RAST.CDS.3698, uncultured_Blautia_sp_ERR1022472.RAST.CDS.3841, uncultured_Blautia_sp_ERR1022472.RAST.CDS.350, uncultured_Blautia_sp_ERR1022472.RAST.CDS.239, uncultured_Blautia_sp_ERR1022472.RAST.CDS.3624, uncultured_Blautia_sp_ERR1022472.RAST.CDS.2104, uncultured_Blautia_sp_ERR1022472.RAST.CDS.2355, uncultured_Blautia_sp_ERR1022472.RAST.CDS.3412, uncultured_Blautia_sp_ERR1022472.RAST.CDS.4118, uncultured_Blautia_sp_ERR1022472.RAST.CDS.244, uncultured_Blautia_sp_ERR1022472.RAST.CDS.3494, uncultured_Blautia_sp_ERR1022472.RAST.CDS.3390, uncultured_Blautia_sp_ERR1022472.RAST.CDS.2248, uncultured_Blautia_sp_ERR1022472.RAST.CDS.905, uncultured_Blautia_sp_ERR1022472.RAST.CDS.2761, uncultured_Blautia_sp_ERR1022472.RAST.CDS.3599, uncultured_Blautia_sp_ERR1022472.RAST.CDS.3417, uncultured_Blautia_sp_ERR1022472.RAST.CDS.1900, uncultured_Blautia_sp_ERR1022472.RAST.CDS.3419, uncultured_Blautia_sp_ERR1022472.RAST.CDS.3418, uncultured_Blautia_sp_ERR1022472.RAST.CDS.1901, uncultured_Blautia_sp_ERR1022472.RAST.CDS.3067, uncultured_Blautia_sp_ERR1022472.RAST.CDS.1752, uncultured_Blautia_sp_ERR1022472.RAST.CDS.1217